Naphthalene degradation in Pantoea ananatis LMG 5342
Subsystem of Path2Models BMID000000140822, a genome-scale metabolic model of Pantoea ananatis LMG 5342. It holds 2 reactions and 3 genes.
The model assigns no subsystems; reactions are grouped by the KEGG pathway of their KEGG reaction, so a group may be only a fragment of its pathway. Arrows are two-way because the pipeline did not curate directions.

reaction | equation | compartment | EC | gene rule | PMID
MNXR16994_i: 1-hydroxymethylnaphthalene:NAD+ oxidoreductase | H(+) + NADH(2-) + 1-naphthaldehyde ⇌ (1-naphthyl)methanol + NAD(+) | intracellular | 1.1.1.1 | PANA5342_1529 or PANA5342_2081 or PANA5342_3314 | -
MNXR12173_i: (2-naphthyl)methanol:NAD+ oxidoreductase | H(+) + NADH(2-) + 2-naphthaldehyde ⇌ (2-naphthyl)methanol + NAD(+) | intracellular | 1.1.1.1, 1.1.1.90 | PANA5342_1529 or PANA5342_2081 or PANA5342_3314 | -

Genes: PANA5342_1529, PANA5342_2081, PANA5342_3314